2702.434 (emmamglass/bacterialvaginosis_interactions): Valine, leucine and isoleucine biosynthesis
Organism: Gardnerella vaginalis
3 reactions and 3 genes.
The model file names no subsystems; reactions are grouped by the subsystem or pathway that their identifiers have in BiGG, VMH, KEGG or MetaCyc, so a group may be only a fragment of its pathway.
The model names genes by KEGG entries, such as gvg:HMPREF0421_20798. These are probably homologs, not this organism's own genes.

- L-Valine + Pyruvate ⇌ 3-Methyl-2-oxobutanoate + L-Alanine in the cytosol. Valine--Pyruvate Aminotransferase (EC 2.6.1.66), encoded by gvg:HMPREF0421_20798 or gvh:HMPREF9231_0108.
- Pyruvate + H+ + 2-Oxobutyrate ⇌ CO2 + 2-Aceto-2-hydroxybutanoate in the cytosol. Acetolactate Synthase (EC 2.2.1.6), encoded by gvh:HMPREF9231_0674.
- 2 Pyruvate + H+ → CO2 + (2S)-2-hydroxy-2-methyl-3-oxobutanoate in the cytosol. (S)-2-acetolactate pyruvate-lyase (carboxylating) (EC 2.2.1.6, 4.1.3.18), encoded by gvh:HMPREF9231_0674.